A KEGG organism pathway
Organism: Sphingopyxis sp. BSN-002 (Prokaryotes > Bacteria > Alphaproteobacteria > Sphingopyxis)
The steps and any description are KEGG's general ones. This genome's genes are matched to them by orthology.

[Reactions]
  Malonyl-CoA + Acyl-carrier protein => Malonyl-[acyl-carrier protein]. Malonyl-CoA + Acyl-carrier protein <=> CoA + Malonyl-[acyl-carrier protein] (R01626, EC 2.3.1.39). Catalysed by [acyl-carrier-protein] S-malonyltransferase: fabD (L7H23_05995), L7H23_09905.
  Apo-[acyl-carrier protein] => Acyl-carrier protein. CoA + Apo-[acyl-carrier protein] <=> Adenosine 3',5'-bisphosphate + Acyl-carrier protein (R01625, EC 2.7.8.7). Catalysed by holo-[acyl-carrier protein] synthase: acpS (L7H23_17080).

[Other genes on the map]
  L7H23_07115: acyl carrier protein [K02078]
  L7H23_17855: acyl carrier protein [K02078]

Name of this pathway: Mycolic acid biosynthesis - Sphingopyxis sp. BSN-002
KEGG pathway spbs00074
Class: Metabolism > Lipid metabolism
